Reactions with no subsystem in Faecalibacterium taiwanense
Subsystem of faecalibacterium_taiwanense (brovolia/bacmodel), a genome-scale metabolic model of Faecalibacterium taiwanense. It holds 141 reactions and 7 genes.

- AMP + H2O → IMP + Ammonia in the cytosol. AMP deaminase, encoded by DHCEFBOC_00709.
- 1,4-Dihydroxy-2-naphthoate + NAD+ + All-trans-Octaprenyl diphosphate → 2-Demethylmenaquinone 8 + CO2 + NADH + Diphosphate in the cytosol. 1 4 dihydroxy 2 naphthoate octaprenyltransferase, no gene assigned.
- Flavodoxin (oxidized) - obsolete + H+ + NADPH → Flavodoxin (reduced) - obsolete + NADP+ in the cytosol. Flavodoxin reductase (NADPH) (EC 1.19.1.1), no gene assigned.
- Fumarate + H+ + NADH → NAD+ + Succinate in the cytosol. Fumarate reductase NADH, encoded by DHCEFBOC_00462.
- ATP + L-Glutamate + Ammonia → ADP + L-Glutamine + Phosphate in the cytosol. Glutamine synthetase, encoded by DHCEFBOC_01179.
- 0.000223 10-Formyltetrahydrofolate + 0.513689 L-Alanine + 0.000223 S-Adenosyl-L-methionine + 0.295792 L-Arginine + 0.241055 L-Asparagine + 0.241055 L-Aspartate + 54.1248 ATP + 0.005205 Calcium + 0.005205 Chloride + 0.000576 CoA + 0.0001 Co2+ + 0.133508 CTP + 0.000709 Copper + 0.09158 L-Cysteine + 0.026166 DATP + 0.027017 DCTP + 0.027017 DGTP + 0.026166 DTTP + 0.000223 FAD + 0.006715 Fe2+ + 0.007808 Iron (Fe3+) + 0.26316 L-Glutamine + 0.26316 L-Glutamate + 0.612638 Glycine + 0.215096 GTP + 48.6015 H2O + 0.094738 L-Histidine + 0.290529 L-Isoleucine + 0.195193 Potassium + 0.450531 L-Leucine + 0.343161 L-Lysine + 0.153686 L-Methionine + 0.008675 Magnesium + 0.000223 5,10-Methylenetetrahydrofolate + 0.000691 Manganese + 0.0001 Menaquinol 8 + 0.001831 NAD+ + 0.000447 NADP+ + 0.185265 L-Phenylalanine + 0.221055 L-Proline + 0.000223 Pyridoxal 5'-phosphate + 0.000223 Riboflavin C17H20N4O6 + 0.215792 L-Serine + 0.004338 Sulfate + 0.000223 5,6,7,8-Tetrahydrofolate + 0.000223 Thiamine diphosphate + 0.253687 L-Threonine + 0.056843 L-Tryptophan + 0.137896 L-Tyrosine + 0.1 Undecaprenyl-diphospho-N-acetylmuramoyl-(N-acetylglucosamine)-L-ala-D-glu-meso-2,6-diaminopimeloyl-D-ala-D-ala + 0.144104 UTP + 0.423162 L-Valine + 0.000341 Zinc → 53.95 ADP + 53.95 H+ + 53.9457 Phosphate + 0.773903 Diphosphate in the cytosol. Biomass reaction, no gene assigned.
- H+ + Bicarbonate ⇌ Carbonic acid in the cytosol. Carboxylic acid dissociation, spontaneous (no gene).
- O Acetyl L homoserine + L-Cysteine ⇌ Acetate + L-Cystathionine + H+ in the cytosol. Metb1 (rev), no gene assigned.
- H+ + NADH + O2 → Hydrogen peroxide + NAD+ in the cytosol. NADH oxidase (EC 1.6.3.1, 1.6.3.3), encoded by DHCEFBOC_01927 or (DHCEFBOC_00593 and DHCEFBOC_01311).
- GTP + Thymidine → DTMP + GDP + H+ in the cytosol. Thymidine kinase GTPThymidine, encoded by DHCEFBOC_01713.
- 4-Methyl-2-oxopentanoate + L-Phenylalanine ⇌ L-Leucine + Phenylpyruvate in the cytosol. Aromatic amino acid aminotransferase phenylalanine, no gene assigned.
- 4-Methyl-2-oxopentanoate + L-Tryptophan ⇌ Indolepyruvate + L-Leucine in the cytosol. Aromatic amino acid aminotransferase tryptophan, no gene assigned.
- 2 Hydroxymethyl phenol ⇌ in the extracellular space. 2  Hydroxymethyl phenol exchange, no gene assigned.
- Guanosine 3 phosphate ⇌ in the extracellular space. 3'-GMP exchange, no gene assigned.
- 4-Hydroxy-benzyl alcohol ⇌ in the extracellular space. 4-Hydroxy-benzyl alcohol exchange, no gene assigned.
- 5-Dehydro-D-gluconate ⇌ in the extracellular space. 5-Dehydro-D-gluconate exchange, no gene assigned.
- 2-Oxoarginine ⇌ in the extracellular space. Exchange of 5-Guanidino-2-Oxopentanoic Acid, no gene assigned.
- Acetaldehyde ⇌ in the extracellular space. Acetaldehyde exchange, no gene assigned.
- N-Acetyl-D-glucosamine ⇌ in the extracellular space. N-Acetyl-D-glucosamine exchange, no gene assigned.
- N-Acetyl-D-mannosamine ⇌ in the extracellular space. N-Acetyl-D-mannosamine exchange, no gene assigned.
- N-Acetylneuraminate ⇌ in the extracellular space. N-Acetylneuraminate exchange, no gene assigned.
- R Acetoin ⇌ in the extracellular space. EX actn R LPAREN e RPAREN, no gene assigned.
- Adenine ⇌ in the extracellular space. Adenine exchange, no gene assigned.
- D-Alanine ⇌ in the extracellular space. D-Alanine exchange, no gene assigned.
- L-Alanine ⇌ in the extracellular space. L-Alanine exchange, no gene assigned.
- N-Acetyl-D-glucosamine(anhydrous)N-Acetylmuramic acid ⇌ in the extracellular space. N-Acetyl-D-glucosamine(anhydrous)N-Acetylmuramic acid exchange, no gene assigned.
- L-Arabinose ⇌ in the extracellular space. L-Arabinose exchange, no gene assigned.
- Arbutin ⇌ in the extracellular space. Arbutin exchange, no gene assigned.
- L-Arginine ⇌ in the extracellular space. L-Arginine exchange, no gene assigned.
- L-Asparagine ⇌ in the extracellular space. L-Asparagine exchange, no gene assigned.
- L-Aspartate ⇌ in the extracellular space. L-Aspartate exchange, no gene assigned.
- Benzoate ⇌ in the extracellular space. Benzoate exchange, no gene assigned.
- Calcium ⇌ in the extracellular space. Calcium exchange (EC 3.6.3.8), no gene assigned.
- Cellulose (n=4 repeating units) ⇌ in the extracellular space. Cellulose (n=4 repeating units) exchange, no gene assigned.
- Cellobiose ⇌ in the extracellular space. Cellobiose exchange, no gene assigned.
- Cys Gly ⇌ in the extracellular space. Cys-Gly exchange, no gene assigned.
- Choline ⇌ in the extracellular space. Choline exchange, no gene assigned.
- Choline sulfate ⇌ in the extracellular space. EX chols LPAREN e RPAREN, no gene assigned.
- Chloride ⇌ in the extracellular space. Chloride exchange, no gene assigned.
- CO2 ⇌ in the extracellular space. CO2 exchange, no gene assigned.
- Carbon monoxide ⇌ in the extracellular space. EX co LPAREN e RPAREN, no gene assigned.
- CoA ⇌ in the extracellular space. EX coa LPAREN e RPAREN, no gene assigned.
- Co2+ ⇌ in the extracellular space. Co2+ exchange, no gene assigned.
- Copper ⇌ in the extracellular space. Cu2+ exchange, no gene assigned.
- L-Cysteine ⇌ in the extracellular space. L-Cysteine exchange, no gene assigned.
- 2,3-dihydroxybenzoate ⇌ in the extracellular space. EX_d23hb_e, no gene assigned.
- Deoxyribose ⇌ in the extracellular space. Deoxy D Ribose exchange, no gene assigned.
- Ethanol ⇌ in the extracellular space. Ethanol exchange, no gene assigned.
- Fe2+ ⇌ in the extracellular space. Fe2+ exchange, no gene assigned.
- Iron (Fe3+) ⇌ in the extracellular space. Fe3+ exchange, no gene assigned.
- Ferrypyoverdine P putida KT2440 specific ⇌ in the extracellular space. Ferrypyoverdine  P putida KT2440 specific  exchange, no gene assigned.
- D-Fructose ⇌ in the extracellular space. D-Fructose exchange, no gene assigned.
- Sn-Glycero-3-phosphocholine ⇌ in the extracellular space. Sn-Glycero-3-phosphocholine exchange, no gene assigned.
- Glycerophosphoglycerol ⇌ in the extracellular space. Glycerophosphoglycerol exchange, no gene assigned.
- Glycerophosphoserine ⇌ in the extracellular space. Glycerophosphoserine exchange, no gene assigned.
- Beta D-Galactose ⇌ in the extracellular space. Beta D-Galactose exchange, no gene assigned.
- D-Galactose ⇌ in the extracellular space. D-Galactose exchange, no gene assigned.
- Galactitol ⇌ in the extracellular space. Galactitol exchange, no gene assigned.
- D-Galacturonate ⇌ in the extracellular space. D-Galacturonate exchange, no gene assigned.
- D-Glucosamine ⇌ in the extracellular space. D-Glucosamine exchange, no gene assigned.
- D-Glucose ⇌ in the extracellular space. D-Glucose exchange, no gene assigned.
- Alpha D-glucose ⇌ in the extracellular space. EX_glc__aD_e, no gene assigned.
- D-Gluconate ⇌ in the extracellular space. D-Gluconate exchange, no gene assigned.
- D-Glucuronate ⇌ in the extracellular space. D-Glucuronate exchange, no gene assigned.
- L-Glutamine ⇌ in the extracellular space. L-Glutamine exchange, no gene assigned.
- L-Glutamate ⇌ in the extracellular space. L-Glutamate exchange, no gene assigned.
- Glycine ⇌ in the extracellular space. Glycine exchange, no gene assigned.
- D-Glyceraldehyde ⇌ in the extracellular space. D-Glyceraldehyde exchange, no gene assigned.
- Glycerol 3-phosphate ⇌ in the extracellular space. Glycerol 3-phosphate exchange, no gene assigned.
- Glycerol ⇌ in the extracellular space. Glycerol exchange, no gene assigned.
- Reduced glutathione ⇌ in the extracellular space. Reduced glutathione exchange, no gene assigned.
- Guanine ⇌ in the extracellular space. Guanine exchange, no gene assigned.
- Hydrogen ⇌ in the extracellular space. H2 exchange, no gene assigned.
- H2O ⇌ in the extracellular space. H2O exchange, no gene assigned.
- Hydrogen sulfide ⇌ in the extracellular space. Hydrogen sulfide exchange, no gene assigned.
- H+ ⇌ in the extracellular space. H+ exchange, no gene assigned.
- Hydroxylamine ⇌ in the extracellular space. EX_ham_e, no gene assigned.
- L-Histidine ⇌ in the extracellular space. L-Histidine exchange, no gene assigned.
- Hydroquinone ⇌ in the extracellular space. Hydroquinone exchange, no gene assigned.
- L-Isoleucine ⇌ in the extracellular space. L-Isoleucine exchange, no gene assigned.
- Potassium ⇌ in the extracellular space. K+ exchange, no gene assigned.
- Lactose ⇌ in the extracellular space. Lactose exchange, no gene assigned.
- L-Leucine ⇌ in the extracellular space. L-Leucine exchange, no gene assigned.
- L-Lysine ⇌ in the extracellular space. L-Lysine exchange, no gene assigned.
- Alpha Methyl D glucoside ⇌ in the extracellular space. Alpha Methyl D glucoside exchange, no gene assigned.
- L-Malate ⇌ in the extracellular space. L-Malate exchange, no gene assigned.
- Maltose ⇌ in the extracellular space. Maltose exchange, no gene assigned.
- Maltohexaose ⇌ in the extracellular space. Maltohexaose exchange, no gene assigned.
- Maltotriose ⇌ in the extracellular space. Maltotriose exchange, no gene assigned.
- D-Mannose 1-phosphate ⇌ in the extracellular space. D Mannose 1 phosphate exchange, no gene assigned.
- D-Mannose ⇌ in the extracellular space. D-Mannose exchange, no gene assigned.
- Beta Methylglucoside ⇌ in the extracellular space. Beta Methylglucoside exchange, no gene assigned.
- Melibiose ⇌ in the extracellular space. Melibiose exchange, no gene assigned.
- Methanol ⇌ in the extracellular space. Methanol exchange, no gene assigned.
- L-Methionine ⇌ in the extracellular space. L-Methionine exchange, no gene assigned.
- 1-O-methyl-Beta-D-glucuronate ⇌ in the extracellular space. 1-O-methyl-Beta-D-glucuronate exchange, no gene assigned.
- Magnesium ⇌ in the extracellular space. Mg exchange, no gene assigned.
- Manganese ⇌ in the extracellular space. Mn2+ exchange, no gene assigned.
- Nicotinate ⇌ in the extracellular space. Nicotinate exchange, no gene assigned.
- Ammonium ⇌ in the extracellular space. Ammonia exchange, no gene assigned.
- Nitrite ⇌ in the extracellular space. Nitrite exchange, no gene assigned.
- O2 ⇌ in the extracellular space. O2 exchange, no gene assigned.
- Octadecenoate (n-C18:1) ⇌ in the extracellular space. Octadecenoate (n-C18:1) exchange, no gene assigned.
- Ornithine ⇌ in the extracellular space. Ornithine exchange, no gene assigned.
- L-Phenylalanine ⇌ in the extracellular space. L-Phenylalanine exchange, no gene assigned.
- Phosphate ⇌ in the extracellular space. Phosphate exchange, no gene assigned.
- (R)-Pantothenate ⇌ in the extracellular space. (R)-Pantothenate exchange, no gene assigned.
- Propionate (n-C3:0) ⇌ in the extracellular space. Propionate exchange, no gene assigned.
- Propanoyl phosphate ⇌ in the extracellular space. Propanoyl phosphate exchange, no gene assigned.
- Diphosphate ⇌ in the extracellular space. Diphosphate exchange, no gene assigned.
- 1-Propanol ⇌ in the extracellular space. Propanol exchange, no gene assigned.
- L-Proline ⇌ in the extracellular space. L-Proline exchange, no gene assigned.
- Proline-histidine-glutamine tripeptide ⇌ in the extracellular space. EX_prohisglu_e, no gene assigned.
- Putrescine ⇌ in the extracellular space. Putrescine exchange, no gene assigned.
- Pyoverdine P putida specific ⇌ in the extracellular space. Pyoverdine  P putida specific  exchange, no gene assigned.
- Raffinose ⇌ in the extracellular space. Raffinose exchange, no gene assigned.
- D-Ribose ⇌ in the extracellular space. D-Ribose exchange, no gene assigned.
- Riboflavin C17H20N4O6 ⇌ in the extracellular space. Riboflavin exchange, no gene assigned.
- Sulfur ⇌ in the extracellular space. EX s LPAREN e RPAREN, no gene assigned.
- Salicin ⇌ in the extracellular space. Salicin exchange, no gene assigned.
- D-Sorbitol ⇌ in the extracellular space. D-Sorbitol exchange, no gene assigned.
- Selenate ⇌ in the extracellular space. Selenate exchange, no gene assigned.
- L-Serine ⇌ in the extracellular space. L-Serine exchange, no gene assigned.
- Serine-glutamine-glycine tripeptide ⇌ in the extracellular space. EX_serglugly_e, no gene assigned.
- Selenite ⇌ in the extracellular space. Selenite exchange, no gene assigned.
- Sulfate ⇌ in the extracellular space. Sulfate exchange, no gene assigned.
- Spermidine ⇌ in the extracellular space. Spermidine exchange, no gene assigned.
- Sucrose ⇌ in the extracellular space. Sucrose exchange, no gene assigned.
- Thiamin ⇌ in the extracellular space. Thiamin exchange, no gene assigned.
- L-Threonine ⇌ in the extracellular space. L-Threonine exchange, no gene assigned.
- Thymine ⇌ in the extracellular space. Thymine exchange, no gene assigned.
- Trimethylamine ⇌ in the extracellular space. EX_tmam_e, no gene assigned.
- Trehalose ⇌ in the extracellular space. Trehalose exchange, no gene assigned.
- L-Tryptophan ⇌ in the extracellular space. L-Tryptophan exchange, no gene assigned.
- Thiosulfate ⇌ in the extracellular space. Thiosulfate exchange, no gene assigned.
- L-Tyrosine ⇌ in the extracellular space. L-Tyrosine exchange, no gene assigned.
- Uracil ⇌ in the extracellular space. Uracil exchange, no gene assigned.
- L-Valine ⇌ in the extracellular space. L-Valine exchange, no gene assigned.
- Xanthine ⇌ in the extracellular space. Xanthine exchange, no gene assigned.
- D-Xylose ⇌ in the extracellular space. D-Xylose exchange, no gene assigned.
- Zinc ⇌ in the extracellular space. Zinc exchange, no gene assigned.

Genes: DHCEFBOC_00709, DHCEFBOC_00462, DHCEFBOC_01179, DHCEFBOC_01927, DHCEFBOC_00593, DHCEFBOC_01311, DHCEFBOC_01713